SRR9220536.asm1 (Gibbons-Lab/2021_microbiome_course_data): Alternate Carbon Metabolism
Organism: an organism or community that the file does not name
207 reactions and 243 genes.
The model file names no subsystems; reactions are grouped by the subsystem or pathway that their identifiers have in BiGG, VMH, KEGG or MetaCyc, so a group may be only a fragment of its pathway.

reaction | equation | compartment | EC | gene rule | PMID
12PPDt: S-Propane-1,2-diol facilitated transport | (S)-Propane-1,2-diol [extracellular space] <-> (S)-Propane-1,2-diol [cytosol] | several | - | k141_172_94 | -
LCARS: Lacaldehyde reductase (S-propane-1,2-diol forming) | H+ + L-Lactaldehyde + NADH <-> (S)-Propane-1,2-diol + NAD+ | cytosol | 1.1.1.77 | k141_137_199 or k141_192_131 | -
13PPDH2: 1,3-propanediol dehydrogenase | 3-Hydroxypropanal + H+ + NADPH <-> 1,3-Propanediol + NADP+ | cytosol | - | k141_155_6 | -
2DGLCNRx: 2-dehydro-D-gluconate reductase (NADH) | 2-Dehydro-D-gluconate + H+ + NADH -> D-Gluconate + NAD+ | cytosol | - | k141_130_8 | -
5DKGR: 5-keto-D-gluconate 5-reductase | D-Gluconate + NAD+ <-> 5-Dehydro-D-gluconate + H+ + NADH | cytosol | - | k141_137_158 or k141_38_8 | -
5DGLCNR: 5-dehydro-D-gluconate reductase | 5-Dehydro-D-gluconate + H+ + NADPH -> D-Gluconate + NADP+ | cytosol | 1.1.1.69 | k141_38_8 | -
GNK: Gluconokinase | ATP + D-Gluconate -> 6-Phospho-D-gluconate + ADP + H+ | cytosol | 2.7.1.12 | k141_137_223 or k141_38_6 or k141_52_115 | -
GNP: Phosphogluconate phosphatase | 6-Phospho-D-gluconate + H2O -> D-Gluconate + Phosphate | cytosol | - | k141_111_50 or k141_137_306 | -
IDOND: L-idonate 5-dehydrogenase | 5-Dehydro-D-gluconate + H+ + NADH <-> L-Idonate + NAD+ | cytosol | 1.1.1.264, 1.1.1.366 | k141_38_7 | -
IDOND2: L-indonate 5-dehydrogenase (NADP) | 5-Dehydro-D-gluconate + H+ + NADPH -> L-Idonate + NADP+ | cytosol | 1.1.1.264 | k141_38_7 | -
2DGLCNRy: 2-dehydro-D-gluconate reductase (NADPH) | 2-Dehydro-D-gluconate + H+ + NADPH -> D-Gluconate + NADP+ | cytosol | 1.1.1.215 | k141_130_8 | -
2HH24DDH1: 2hh24dd hydratase | 2-Hydroxyhepta-2-4-dienedioate + H2O -> 2,4-Dihydroxyhept-2-enedioate | cytosol | - | k141_105_110 | -
DHEDAA: 2,4-dihydroxyhept-2-ene-1,7-dioic acid aldolase | 2,4-Dihydroxyhept-2-enedioate -> Pyruvate + Succinic semialdehyde | cytosol | 4.1.2.52 | k141_105_109 or (k141_105_109 and k141_70_181) | -
2DDARAA: 2-dehydro-3-deoxy-D-arabinonate Aldolase | 2-dehydro-3-deoxy-D-arabinonate <-> Glycolaldehyde + Pyruvate | cytosol | - | k141_25_12 | -
DDPGALA: 2-dehydro-3-deoxy-6-phosphogalactonate aldolase | 2-Dehydro-3-deoxy-D-galactonate 6-phosphate <-> Glyceraldehyde 3-phosphate + Pyruvate | cytosol | 4.1.2.21, 4.1.2.55 | k141_111_29 | -
GAPP: Glyceraldehyde-3-phosphate phosphatase | Glyceraldehyde 3-phosphate + H2O -> D-Glyceraldehyde + Phosphate | cytosol | - | k141_65_116 | -
ALCD19: Alcohol dehydrogenase (glycerol) | D-Glyceraldehyde + H+ + NADH <-> Glycerol + NAD+ | cytosol | 1.1.1.21, 1.1.1.72 | k141_130_44 or k141_130_45 or k141_155_229 or k141_155_6 or k141_192_131 or k141_26_20 or k141_33_16 or k141_3_97 | -
GLYCDx: Glycerol dehydrogenase | Glycerol + NAD+ -> Dihydroxyacetone + H+ + NADH | cytosol | 1.1.1.6 | k141_172_116 or k141_176_19 | -
DHAPT: Dihydroxyacetone phosphotransferase | Dihydroxyacetone + Phosphoenolpyruvate -> Dihydroxyacetone phosphate + Pyruvate | cytosol | 2.7.1.121 | (k141_47_38 and k141_47_39) or (k141_169_83 and k141_47_38 and k141_47_39) or (k141_169_83 and k141_169_84 and k141_47_38 and k141_47_39 and k141_47_40) | -
ALKP: Alkaline phosphatase | Dihydroxyacetone phosphate + H2O -> Dihydroxyacetone + Phosphate | cytosol | 3.1.3.1, 3.1.3.2 | k141_137_306 or k141_192_111 | -
FCLPA: L-fuculose 1-phosphate aldolase | L-Fuculose 1-phosphate <-> Dihydroxyacetone phosphate + L-Lactaldehyde | cytosol | 4.1.2.17 | k141_115_186 or k141_137_198 | -
G3PD2: Glycerol-3-phosphate dehydrogenase (NADP) | Glycerol 3-phosphate + NADP+ <-> Dihydroxyacetone phosphate + H+ + NADPH | cytosol | 1.1.1.94 | k141_120_46 | -
RMPA: Rhamnulose-1-phosphate aldolase | L-Rhamnulose 1-phosphate <-> Dihydroxyacetone phosphate + L-Lactaldehyde | cytosol | 4.1.2.19 | k141_172_31 or k141_172_33 | -
TGBPA: Tagatose-bisphosphate aldolase | D-Tagatose 1,6-biphosphate <-> Dihydroxyacetone phosphate + Glyceraldehyde 3-phosphate | cytosol | 4.1.2.40 | k141_155_124 or (k141_155_117 and k141_155_124) or (k141_70_26 and k141_70_27) | -
LCADi: Lactaldehyde dehydrogenase | H2O + L-Lactaldehyde + NAD+ -> 2 H+ + L-Lactate + NADH | cytosol | 1.2.1.22 | k141_130_44 or k141_169_54 or k141_192_177 or k141_34_107 or k141_34_50 | -
LCARSyi: Lacaldehyde reductase (S-propane-1,2-diol forming) | H+ + L-Lactaldehyde + NADPH -> (S)-Propane-1,2-diol + NADP+ | cytosol | - | k141_192_160 | -
MCITL2: Methylisocitrate lyase | Methylisocitrate <-> Pyruvate + Succinate | cytosol | 4.1.3.30 | k141_115_4 or k141_192_155 | -
OCOAT2r: 3-oxoacid CoA-transferase (Succinyl-CoA: 3-methylbutanoate) | 3-Methylbutanoic acid + Succinyl-CoA <-> Isovaleryl-CoA + Succinate | cytosol | - | k141_137_64 | -
MBCOAi: 3-Methylbutanoyl-CoA:(acceptor) 2,3-oxidoreductase | FAD + Isovaleryl-CoA <-> 3-Methylbut-2-enoyl-CoA + FADH2 | cytosol | 1.3.8.4, 1.3.8.7, 1.3.99.10 | k141_105_206 | -
PPCSCT: Propanoyl-CoA: succinate CoA-transferase | Propanoyl-CoA + Succinate -> Propionate (n-C3:0) + Succinyl-CoA | cytosol | 2.8.3.1 | k141_137_64 | -
ACCOAL: Acetate-CoA ligase (ADP-forming) | ATP + CoA + Propionate (n-C3:0) -> ADP + Phosphate + Propanoyl-CoA | cytosol | 6.2.1.13 | k141_115_64 or k141_192_152 | -
MCITS: 2-methylcitrate synthase | H2O + Oxaloacetate + Propanoyl-CoA -> 2-Methylcitrate + CoA + H+ | cytosol | 2.3.3.5 | k141_192_154 | -
MCITD: 2-methylcitrate dehydratase | 2-Methylcitrate -> Cis-2-Methylaconitate + H2O | cytosol | 4.2.1.79 | k141_192_153 | -
MICITDr: 2-methylisocitrate dehydratase | Cis-2-Methylaconitate + H2O <-> Methylisocitrate | cytosol | 4.2.1.99 | k141_105_281 or k141_34_25 or k141_41_35 | -
PCNO: Propanoyl-CoA:NADP+ 2-oxidoreductase | NADP+ + Propanoyl-CoA <-> H+ + NADPH + Propenoyl-CoA | cytosol | 1.3.1.-, 1.3.1.84 | k141_155_229 | -
PTA2: Phosphate acetyltransferase | Phosphate + Propanoyl-CoA -> CoA + Propanoyl phosphate | cytosol | 2.3.1.222, 2.3.1.8 | k141_169_178 or k141_169_46 | -
PPAKr: Propionate kinase | ADP + Propanoyl phosphate <-> ATP + Propionate (n-C3:0) | cytosol | 2.7.2.15 | k141_155_102 or k141_169_179 or k141_65_284 | -
MMM: Methylmalonyl-CoA mutase | Succinyl-CoA -> (S)-Methylmalonyl-CoA | cytosol | - | k141_137_67 | -
MMCD: Methylmalonyl-CoA decarboxylase | H+ + (S)-Methylmalonyl-CoA -> CO2 + Propanoyl-CoA | cytosol | 4.1.1.41, 4.1.1.9 | k141_137_65 | -
MME: Methylmalonyl-CoA epimerase | (R)-Methylmalonyl-CoA <-> (S)-Methylmalonyl-CoA | cytosol | 5.1.99.1 | - | -
MMM2: Methylmalonyl-CoA mutase | Succinyl-CoA -> (R)-Methylmalonyl-CoA | cytosol | 5.4.99.2 | k141_137_67 | -
GLYK: Glycerol kinase | ATP + Glycerol -> ADP + Glycerol 3-phosphate + H+ | cytosol | 2.7.1.30 | k141_137_195 or k141_137_223 or k141_172_93 | -
G3PT: Glycerol-3-phosphatase | Glycerol 3-phosphate + H2O -> Glycerol + Phosphate | cytosol | 3.1.3.2, 3.1.3.21 | k141_169_182 or k141_176_82 or k141_208_21 | -
3HCINNMH: 3-hydroxycinnamate hydroxylase | 3-hydroxycinnamic acid + H+ + NADH + O2 -> 2,3-dihydroxicinnamic acid + H2O + NAD+ | cytosol | 1.14.13.127 | k141_192_140 | -
DHCINDO: 2,3-dihydroxycinnamate 1,2-dioxygenase | 2,3-dihydroxicinnamic acid + O2 -> H+ + 2-hydroxy-6-ketononatrienedioate | cytosol | 1.13.11.16 | k141_192_139 | -
HKNTDH: 2-hydroxy-6-ketononotrienedioate hydrolase | H2O + 2-hydroxy-6-ketononatrienedioate -> Fumarate + H+ + 2-Oxopent-4-enoate | cytosol | 3.7.1.14 | k141_192_138 | -
OP4ENH: 2-oxopent-4-enoate hydratase | H2O + 2-Oxopent-4-enoate -> 4-Hydroxy-2-oxopentanoate | cytosol | 4.2.1.80 | k141_105_110 or k141_192_137 | -
HOPNTAL: 4-hydroxy-2-oxopentanoate aldolase | 4-Hydroxy-2-oxopentanoate -> Acetaldehyde + Pyruvate | cytosol | 4.1.2.n4, 4.1.3.39 | k141_192_135 | -
ALDD2x: Aldehyde dehydrogenase (acetaldehyde, NAD) | Acetaldehyde + H2O + NAD+ -> Acetate + 2 H+ + NADH | cytosol | 1.2.1.3, 1.2.1.5 | k141_130_44 or k141_137_337 or k141_169_54 or k141_192_177 or k141_34_50 or k141_65_135 | -
ALDD2y: Aldehyde dehydrogenase (acetaldehyde, NADP) | Acetaldehyde + H2O + NADP+ -> Acetate + 2 H+ + NADPH | cytosol | 1.2.1.-, 1.2.1.4, 1.2.1.5 | k141_130_44 or k141_155_6 or k141_163_75 or k141_169_54 or k141_189_13 or k141_192_177 or k141_38_5 or k141_65_135 | -
3HPPPNH: 3-(3-hydroxy-phenyl)propionate hydroxylase | 3-(3-hydroxy-phenyl)propionate + H+ + NADH + O2 -> 3-(2,3-Dihydroxyphenyl)propanoate + H2O + NAD+ | cytosol | 1.14.13.127 | k141_192_140 | -
HPPPNDO: 2,3-dihydroxypheylpropionate 1,2-dioxygenase | 3-(2,3-Dihydroxyphenyl)propanoate + O2 -> H+ + 2-Hydroxy-6-oxonona-2,4-diene-1,9-dioate | cytosol | 1.13.11.16 | k141_192_139 | -
HKNDDH: 2-hydroxy-6-ketonona-2,4-dienedioic acid hydrolase | H2O + 2-Hydroxy-6-oxonona-2,4-diene-1,9-dioate -> H+ + 2-Oxopent-4-enoate + Succinate | cytosol | 3.7.1.14 | k141_192_138 | -
AAMYL: Alpha-amylase | 1,4-alpha-D-glucan -> Maltohexaose | cytosol | - | k141_65_310 | -
AMALT4: Amylomaltase (maltohexaose) | Maltose + Maltohexaose -> D-Glucose + Maltoheptaose | cytosol | 2.4.1.25 | k141_52_140 | -
XYLI2: Xylose isomerase | D-Glucose <-> D-Fructose | cytosol | 5.3.1.5 | k141_130_20 | -
HEX7: Hexokinase (D-fructose:ATP) | ATP + D-Fructose -> ADP + D-Fructose 6-phosphate + H+ | cytosol | 2.7.1.1, 2.7.1.4 | k141_169_127 or k141_192_100 or k141_211_1 or k141_70_99 | -
F6PP: D-fructose 6-phosphate phosphatase | D-Fructose 6-phosphate + H2O -> D-Fructose + Phosphate | cytosol | - | k141_111_33 or k141_137_306 or k141_169_182 or k141_177_23 or k141_208_21 | -
M1PD: Mannitol-1-phosphate 5-dehydrogenase | D-Mannitol 1-phosphate + NAD+ <-> D-Fructose 6-phosphate + H+ + NADH | cytosol | 1.1.1.17 | k141_130_52 | -
MAN6PI: Mannose-6-phosphate isomerase | D-Mannose 6-phosphate <-> D-Fructose 6-phosphate | cytosol | 5.3.1.8 | k141_50_21 or k141_65_2 | -
SBTPD: Sorbitol-6-phosphate dehydrogenase | NAD+ + D-Sorbitol 6-phosphate <-> D-Fructose 6-phosphate + H+ + NADH | cytosol | 1.1.1.140 | k141_137_295 | -
MLTG5: Maltodextrin glucosidase (maltoheptaose) | H2O + Maltoheptaose -> D-Glucose + Maltohexaose | cytosol | 3.2.1.20 | k141_192_92 or k141_208_17 or k141_38_34 | -
MLTG4: Maltodextrin glucosidase (maltohexaose) | H2O + Maltohexaose -> D-Glucose + Maltopentaose | cytosol | 3.2.1.20 | k141_192_92 or k141_208_17 or k141_38_34 | -
AMALT3: Amylomaltase (maltopentaose) | Maltose + Maltopentaose -> D-Glucose + Maltohexaose | cytosol | 2.4.1.25 | k141_52_140 | -
MLTP2: Maltodextrin phosphorylase (maltohexaose) | Maltohexaose + Phosphate <-> D-Glucose 1-phosphate + Maltopentaose | cytosol | 2.4.1.1 | k141_52_139 | -
MLTP1: Maltodextrin phosphorylase (maltopentaose) | Maltopentaose + Phosphate <-> D-Glucose 1-phosphate + Maltotetraose | cytosol | 2.4.1.1 | k141_52_139 | -
MLTP3: Maltodextrin phosphorylase (maltoheptaose) | Maltoheptaose + Phosphate <-> D-Glucose 1-phosphate + Maltohexaose | cytosol | 2.4.1.1 | k141_52_139 | -
PGMT: Phosphoglucomutase | D-Glucose 1-phosphate <-> D-Glucose 6-phosphate | cytosol | 5.4.2.2, 5.4.2.5, 5.4.2.8 | k141_111_50 or k141_120_42 or k141_137_306 or k141_155_159 or k141_176_95 or k141_50_22 | -
TRE6PS: Alpha,alpha-trehalose-phosphate synthase (UDP-forming) | D-Glucose 6-phosphate + UDPglucose -> H+ + Alpha,alpha'-Trehalose 6-phosphate + UDP | cytosol | 2.4.1.15 | k141_65_283 | -
TRE6PH: Trehalose-6-phosphate hydrolase | H2O + Alpha,alpha'-Trehalose 6-phosphate -> D-Glucose 6-phosphate + D-Glucose | cytosol | 3.2.1.122, 3.2.1.93 | k141_38_34 | -
TRE6PP: Trehalose-phosphatase | H2O + Alpha,alpha'-Trehalose 6-phosphate -> Phosphate + Trehalose | cytosol | 3.1.3.12 | k141_155_102 or k141_65_283 or k141_65_284 | -
MTI: Maltose trehalose isomerase | Trehalose <-> Maltose | cytosol | 5.4.99.16 | k141_130_26 or k141_38_34 | -
AMALT1: Amylomaltase (maltotriose) | Maltose + Maltotriose -> D-Glucose + Maltotetraose | cytosol | 2.4.1.25 | k141_52_140 | -
AMALT2: Amylomaltase (maltotetraose) | Maltose + Maltotetraose -> D-Glucose + Maltopentaose | cytosol | 2.4.1.25 | k141_52_140 | -
MLTG3: Maltodextrin glucosidase (maltopentaose) | H2O + Maltopentaose -> D-Glucose + Maltotetraose | cytosol | 3.2.1.20, 3.2.1.74 | k141_192_92 or k141_208_17 or k141_38_34 | -
MLTG2: Maltodextrin glucosidase (maltotetraose) | H2O + Maltotetraose -> D-Glucose + Maltotriose | cytosol | - | k141_192_92 or k141_208_17 or k141_38_34 | -
MLTG1: Maltodextrin glucosidase (maltotriose) | H2O + Maltotriose -> D-Glucose + Maltose | cytosol | 3.2.1.20 | k141_192_92 or k141_208_17 or k141_38_34 | -
TREH: Alpha,alpha-trehalase | H2O + Trehalose -> 2 D-Glucose | cytosol | 3.2.1.28 | k141_211_8 or k141_47_41 | -
UGLT: UDPglucose--hexose-1-phosphate uridylyltransferase | Alpha-D-Galactose 1-phosphate + UDPglucose <-> D-Glucose 1-phosphate + UDPgalactose | cytosol | 2.7.7.12 | k141_41_48 | -
UDPG4E: UDPglucose 4-epimerase | UDPglucose <-> UDPgalactose | cytosol | 5.1.3.2 | k141_120_35 or k141_177_59 or k141_41_47 | -
AAMYLpp: Alpha-amylase (periplasm) | 1,4-alpha-D-glucan -> Maltohexaose | periplasm | - | k141_130_26 | -
AB6PGH: Arbutin 6-phosphate glucohydrolase | Arbutin 6-phosphate + H2O -> D-Glucose 6-phosphate + Hydroquinone | cytosol | 3.2.1.86 | k141_137_284 or k141_137_84 or k141_65_123 or (k141_137_84 and k141_65_123) | -
ACM6PH: N-acetylmuramate 6-phosphate hydrolase | N-acetylmuramate 6-phosphate + H2O -> N-Acetyl-D-glucosamine 6-phosphate + D-Lactate | cytosol | 4.2.1.126 | k141_169_72 | -
AGDC: N-acetylglucosamine-6-phosphate deacetylase | N-Acetyl-D-glucosamine 6-phosphate + H2O -> Acetate + D-Glucosamine 6-phosphate | cytosol | 3.5.1.25 | k141_155_122 or k141_176_84 | -
G6PDA: Glucosamine-6-phosphate deaminase | D-Glucosamine 6-phosphate + H2O -> D-Fructose 6-phosphate + Ammonium | cytosol | 3.5.99.6 | k141_155_128 or k141_176_85 | -
AMANAPEr: N-acetylmannosamine 6-phosphate epimerase | N-Acetyl-D-mannosamine 6-phosphate <-> N-Acetyl-D-glucosamine 6-phosphate | cytosol | 5.1.3.9 | k141_155_200 | -
ACNML: N-Acetylneuraminate lyase | N-Acetylneuraminate -> N-Acetyl-D-mannosamine + Pyruvate | cytosol | 4.1.3.3 | k141_155_202 or k141_83_5 | -
AMANK: N-acetyl-D-mannosamine kinase | N-Acetyl-D-mannosamine + ATP -> N-Acetyl-D-mannosamine 6-phosphate + ADP + H+ | cytosol | 2.7.1.60 | k141_155_199 | -
ADNUC: Adenosine hydrolase | Adenosine + H2O -> Adenine + D-Ribose | cytosol | 3.2.2.1, 3.2.2.7, 3.2.2.8 | k141_105_196 or k141_176_69 or k141_70_95 | -
RBK: Ribokinase | ATP + D-Ribose -> ADP + H+ + Alpha-D-Ribose 5-phosphate | cytosol | 2.7.1.15 | k141_111_87 or k141_169_127 or k141_172_12 | -
PPM: Phosphopentomutase | Alpha-D-Ribose 1-phosphate <-> Alpha-D-Ribose 5-phosphate | cytosol | 5.4.2.2, 5.4.2.7 | k141_105_144 or k141_155_159 or k141_50_22 or k141_52_177 | -
R5PP: Ribose 5-phosphate phosphatase | H2O + Alpha-D-Ribose 5-phosphate -> Phosphate + D-Ribose | cytosol | - | k141_111_33 or k141_137_306 or k141_169_182 or k141_176_82 or k141_208_21 | -
ALCD4: Alcohol dehydrogenase (butanol) | Butanol + NAD+ <-> Butanal + H+ + NADH | cytosol | 1.1.1.- | k141_130_45 or k141_26_20 | -
ALDD4: Aldehyde dehydrogenase (butanal, NAD) | Butanal + H2O + NAD+ -> Butyrate (n-C4:0) + 2 H+ + NADH | cytosol | - | k141_192_177 | -
BUTCT: Acetyl-CoA:butyrate-CoA transferase | Acetyl-CoA + Butyrate (n-C4:0) -> Acetate + Butanoyl-CoA | cytosol | 2.8.3.8 | k141_70_154 and k141_70_155 | -
ALDD19xr: Aldehyde dehydrogenase (phenylacetaldehyde, NAD) | H2O + NAD+ + Phenylacetaldehyde <-> 2 H+ + NADH + Phenylacetic acid | cytosol | 1.2.1.39, 1.2.1.5 | k141_105_113 or k141_130_44 or k141_169_54 or k141_192_177 or k141_34_133 or k141_34_50 | -
ALDD3y: Aldehyde dehydrogenase (propanal, NADP) | H2O + NADP+ + Propanal -> 2 H+ + NADPH + Propionate (n-C3:0) | cytosol | - | k141_130_44 or k141_155_6 or k141_38_5 | -
ALLTAMH: Allantoate amidohydrolase | Allantoate + 2 H2O + 2 H+ -> CO2 + 2 Ammonium + (-)-Ureidoglycolate | cytosol | 3.5.3.9 | k141_141_4 or k141_141_5 | -
ALTRH: Altronate hydrolase | D-Altronate -> 2-Dehydro-3-deoxy-D-gluconate + H2O | cytosol | 4.2.1.7 | k141_155_80 | -
DDGLK: 2-dehydro-3-deoxygluconokinase | 2-Dehydro-3-deoxy-D-gluconate + ATP -> 2-Dehydro-3-deoxy-D-gluconate 6-phosphate + ADP + H+ | cytosol | 2.7.1.178, 2.7.1.45 | k141_111_87 or k141_211_1 or k141_70_31 | -
ARABDI: L-fucose isomerase | D Arabinose <-> D-Ribulose | cytosol | 5.3.1.3 | k141_137_196 | -
ARAI: L-arabinose isomerase | L-Arabinose <-> L-Ribulose | cytosol | 5.3.1.4, 5.3.1.5 | k141_105_228 | -
RBK_L1: L-ribulokinase (L-ribulose) | ATP + L-Ribulose -> ADP + H+ + L-Ribulose 5-phosphate | cytosol | 2.7.1.16 | k141_105_229 or k141_106_36 | -
RBP4E: L-ribulose-phosphate 4-epimerase | L-Ribulose 5-phosphate <-> D-Xylulose 5-phosphate | cytosol | 5.1.3.4 | k141_105_227 or k141_115_186 or k141_130_38 or k141_52_171 | -
ASCBPL: L-ascorbate 6-phosphate lactonase | L-ascorbate-6-phosphate + H2O -> 3-keto-L-gulonate-6-phosphate + H+ | cytosol | 3.1.1.- | k141_115_180 | -
KG6PDC: 3-keto-L-gulonate 6-phosphate decarboxylase | 3-keto-L-gulonate-6-phosphate + H+ -> CO2 + L-Xylulose 5-phosphate | cytosol | 4.1.1.85 | k141_115_184 or k141_130_36 | -
X5PL3E: L-xylulose 5-phosphate 3-epimerase | L-Xylulose 5-phosphate -> L-Ribulose 5-phosphate | cytosol | 5.-.-.-, 5.1.3.22 | k141_115_185 or k141_130_37 | -
BGLA1: 6-phospho-beta-glucosidase | 6-Phospho-beta-D-glucosyl-(1,4)-D-glucose + H2O -> D-Glucose 6-phosphate + D-Glucose | cytosol | - | k141_137_284 or k141_137_84 or k141_65_123 | -
CDGUNPD: 3,5-cyclic-nucleotide phosphodiesterase | Cyclic diguanosine monophosphate + H2O -> 5-Phosphoguanylyl(3->5)guanosine + H+ | cytosol | - | k141_169_5 or k141_192_174 or k141_211_2 or k141_33_5 or k141_34_35 or k141_53_9 or k141_65_219 or k141_70_153 or k141_70_16 | -
CINNDO: Cinnamate dioxygenase | Trans-Cinnamate + H+ + NADH + O2 -> Cis-3-(3-carboxyethenyl)-3,5-cyclohexadiene-1,2-diol + NAD+ | cytosol | 1.14.12.19 | k141_3_90 and k141_3_91 and k141_3_92 and k141_3_94 | -
DHCIND: 2,3-dihydroxycinnamate dehydrogenase | Cis-3-(3-carboxyethenyl)-3,5-cyclohexadiene-1,2-diol + NAD+ -> 2,3-dihydroxicinnamic acid + H+ + NADH | cytosol | 1.3.1.87 | k141_3_93 | -
CYTDH: Cytidine hydrolase | Cytidine + H2O -> Cytosine + D-Ribose | cytosol | 3.2.2.3, 3.2.2.8 | k141_105_196 or k141_176_69 or k141_70_95 | -
DAPAL: 2,3-diaminopropionate amonnia lyase | 2,3-diaminopropionate + H2O + H+ -> 2 Ammonium + Pyruvate | cytosol | 4.3.1.15 | k141_137_114 | -
DC6PH: Diacetylchitobiose-6-phosphate hydrolase | Diacetylchitobiose-6-phosphate + H2O -> N-Acetyl-D-glucosamine 6-phosphate + N-Acetyl-D-glucosamine | cytosol | - | k141_65_123 | -
DKGLCNR1: 2,5-diketo-D-gluconate reductase | 2,5-diketo-D-gluconate + H+ + NADPH -> 2-Dehydro-L-gulonate + NADP+ | cytosol | - | k141_155_7 or k141_171_28 | -
2DGULRGx: 2-Dehydro-L-gulonate reductase to gluconate (NADH) | 2-Dehydro-L-gulonate + H+ + NADH -> D-Gluconate + NAD+ | cytosol | - | k141_130_8 | -
2DGULRGy: 2-Dehydro-L-gulonate reductase to gluconate (NADPH) | 2-Dehydro-L-gulonate + H+ + NADPH -> D-Gluconate + NADP+ | cytosol | - | k141_130_8 | -
2DGULRx: 2-dehydro-L-gulonate reductase (NADH) | 2-Dehydro-L-gulonate + H+ + NADH -> L-Idonate + NAD+ | cytosol | - | k141_130_8 | -
2DGULRy: 2-dehydro-L-gulonate reductase (NADPH) | 2-Dehydro-L-gulonate + H+ + NADPH -> L-Idonate + NADP+ | cytosol | - | k141_130_8 | -
DKGLCNR2x: 2,5-diketo-D-gluconate reductase (NADH) | 2,5-diketo-D-gluconate + H+ + NADH -> 5-Dehydro-D-gluconate + NAD+ | cytosol | - | k141_130_8 | -
DKGLCNR2y: 2,5-diketo-D-gluconate reductase (NADPH) | 2,5-diketo-D-gluconate + H+ + NADPH -> 5-Dehydro-D-gluconate + NADP+ | cytosol | 1.1.1.215 | k141_130_8 | -
DRBK: Deoxyribokinase | ATP + Deoxyribose -> 2-Deoxy-D-ribose 5-phosphate + ADP + H+ | cytosol | 2.7.1.15 | k141_111_87 or k141_169_127 or k141_172_12 | -
DRPA: Deoxyribose-phosphate aldolase | 2-Deoxy-D-ribose 5-phosphate -> Acetaldehyde + Glyceraldehyde 3-phosphate | cytosol | 4.1.2.4 | k141_105_142 | -
PPM2: Phosphopentomutase 2 (deoxyribose) | 2-Deoxy-D-ribose 1-phosphate <-> 2-Deoxy-D-ribose 5-phosphate | cytosol | 5.4.2.7 | k141_105_144 | -
DTARTD: D(-)-tartrate dehydratase | D-tartrate -> H2O + Oxaloacetate | cytosol | 4.2.1.81 | k141_115_113 or k141_137_233 or k141_65_1 | -
DXYLTD: D-xylonate dehydratase | D-Xylonate <-> 2-dehydro-3-deoxy-D-arabinonate + H2O | cytosol | - | k141_25_11 | -
F1PP: D-fructose 1-phosphate phosphatase | D-Fructose 1-phosphate + H2O -> D-Fructose + Phosphate | cytosol | - | k141_111_33 or k141_137_306 or k141_169_182 or k141_208_21 | -
FCI: L-fucose isomerase | L-Fucose <-> L-fuculose | cytosol | 5.3.1.3 | k141_137_196 | -
FCLK: L-fuculokinase | ATP + L-fuculose -> ADP + L-Fuculose 1-phosphate + H+ | cytosol | 2.7.1.51 | k141_137_195 | -
FFSD: Beta-fructofuranosidase | H2O + Sucrose 6-phosphate -> D-Fructose + D-Glucose 6-phosphate | cytosol | 3.2.1.26 | k141_169_126 | -
FRUK: Fructose-1-phosphate kinase | ATP + D-Fructose 1-phosphate -> ADP + D-Fructose 1,6-bisphosphate + H+ | cytosol | 2.7.1.56 | k141_70_101 | -
G2PP: Glycerol-2-phosphate phosphatase | Glycerol 2-phosphate + H2O -> Glycerol + Phosphate | cytosol | 3.1.3.19 | k141_3_85 | -
G2PPpp: Glycerol 2-phosphate phosphatase (periplasmic) | Glycerol 2-phosphate + H2O -> Glycerol + Phosphate | periplasm | 3.1.3.19 | k141_115_50 or k141_192_111 | -
GALCTD: Galactarate dehydratase | D-Galactarate -> 5-Dehydro-4-deoxy-D-glucarate + H2O | cytosol | 4.2.1.42 | k141_155_113 or k141_24_31 | -
GLCRAL: 5-dehydro-4-deoxyglucarate aldolase | 5-Dehydro-4-deoxy-D-glucarate -> 2-Hydroxy-3-oxopropanoate + Pyruvate | cytosol | 4.1.2.20 | k141_155_111 | -
HPYRI: Hydroxypyruvate isomerase | Hydroxypyruvate <-> 2-Hydroxy-3-oxopropanoate | cytosol | 5.3.1.22 | k141_189_4 | -
TRSARr: Tartronate semialdehyde reductase | 2-Hydroxy-3-oxopropanoate + H+ + NADH <-> (R)-Glycerate + NAD+ | cytosol | 1.1.1.60 | k141_155_110 or k141_189_3 | -
GALCTLO: L-galactonate oxidoreductase | L-Galactonate + NAD+ -> H+ + NADH + D-Tagaturonate | cytosol | 1.1.1. | k141_105_120 | -
GUI2: Glucuronate isomerase (D-galacturonate) | D-Galacturonate <-> D-Tagaturonate | cytosol | 5.3.1.12 | k141_155_81 | -
TAGURr: Tagaturonate reductase | D-Altronate + NAD+ <-> H+ + NADH + D-Tagaturonate | cytosol | 1.1.1.58 | k141_106_26 | -
GALCTND: Galactonate dehydratase | D-Galactonate -> 2-Dehydro-3-deoxy-D-galactonate + H2O | cytosol | 4.2.1.140, 4.2.1.6 | k141_111_28 | -
DDGALK: 2-dehydro-3-deoxygalactonokinase | 2-Dehydro-3-deoxy-D-galactonate + ATP -> 2-Dehydro-3-deoxy-D-galactonate 6-phosphate + ADP + H+ | cytosol | 2.7.1.178, 2.7.1.58 | k141_111_30 | -
GALM2pp: Aldose-1-epimerase | Beta D-Galactose -> D-Galactose | periplasm | 5.1.3.3 | k141_41_50 | -
GALS3: A-galactosidase (melibiose) | H2O + Melibiose -> D-Galactose + D-Glucose | cytosol | 3.2.1.22 | k141_115_110 or k141_192_92 or k141_208_17 | -
GALKr: Galactokinase | ATP + D-Galactose <-> ADP + Alpha-D-Galactose 1-phosphate + H+ | cytosol | 2.7.1.6 | k141_41_49 or k141_50_25 | -
GLCRD: Glucarate dehydratase | D-Glucarate -> 5-Dehydro-4-deoxy-D-glucarate + H2O | cytosol | 4.2.1.40 | k141_137_210 or k141_137_211 | -
GLTPD: Galactitol-1-phosphate dehydrogenase | Galactitol 1-phosphate + NAD+ <-> H+ + NADH + D-Tagatose 6-phosphate | cytosol | 1.1.1.251 | k141_115_45 or k141_120_38 or k141_24_32 or k141_70_22 | -
PFK_2: Phosphofructokinase | ATP + D-Tagatose 6-phosphate -> ADP + H+ + D-Tagatose 1,6-biphosphate | cytosol | 2.7.1.11, 2.7.1.144, 2.7.1.56 | k141_172_83 or k141_65_112 or k141_70_26 | -
GLYCTO2: Glycolate oxidase | Glycolate + Ubiquinone-8 -> Glyoxylate + Ubiquinol-8 | cytosol | - | k141_163_46 or (k141_163_44 and k141_163_45 and k141_163_46) | -
GLYCTO3: Glycolate oxidase | Glycolate + Menaquinone 8 -> Glyoxylate + Menaquinol 8 | cytosol | - | k141_163_46 or (k141_163_44 and k141_163_45 and k141_163_46) | -
GLYCTO4: Glycolate oxidase | 2-Demethylmenaquinone 8 + Glycolate -> 2-Demethylmenaquinol 8 + Glyoxylate | cytosol | - | k141_163_46 or (k141_163_44 and k141_163_45 and k141_163_46) | -
HPYRP: 3-phosphohydroxypyruvate phosphatase | 3-Phosphohydroxypyruvate + H2O -> Hydroxypyruvate + Phosphate | cytosol | - | k141_65_201 | -
HPYRRx: Hydroxypyruvate reductase (NADH) | H+ + Hydroxypyruvate + NADH -> (R)-Glycerate + NAD+ | cytosol | 1.1.1.26, 1.1.1.29, 1.1.1.81 | k141_130_8 or k141_137_74 or k141_178_52 or k141_34_90 | -
HPYRRy: Hydroxypyruvate reductase (NADPH) | H+ + Hydroxypyruvate + NADPH -> (R)-Glycerate + NADP+ | cytosol | 1.1.1.79, 1.1.1.81 | k141_130_8 or k141_137_74 or k141_178_52 | -
INOSTO: Myo-Inositol:oxygen oxidoreductase | Myo-Inositol + O2 <-> D-Glucuronate + H2O + H+ | cytosol | 1.13.99.1 | k141_52_43 | -
GUI1: Glucuronate isomerase (D-glucuronate) | D-Glucuronate <-> D-Fructuronate | cytosol | 5.3.1.12 | k141_155_81 | -
MANAO: Mannonate oxidoreductase | D-Mannonate + NAD+ <-> D-Fructuronate + H+ + NADH | cytosol | 1.1.1.57 | k141_105_73 or k141_106_5 | -
LACZ: B-galactosidase | H2O + Lactose -> D-Galactose + D-Glucose | cytosol | 3.2.1.108, 3.2.1.23 | k141_155_65 or k141_192_143 or k141_70_66 | -
LACZpp: B-galactosidase | H2O + Lactose -> D-Galactose + D-Glucose | periplasm | 3.2.1.108, 3.2.1.23 | k141_70_66 | -
LYXI: Lyxose isomerase | L-Lyxose -> L-Xylulose | cytosol | 5.3.1.- | k141_172_32 | -
XYLK2: L-xylulokinase | ATP + L-Xylulose -> ADP + H+ + L-Xylulose 5-phosphate | cytosol | 2.7.1.53 | k141_105_229 or k141_130_35 | -
MALDDH: Malate decarboxylating oxidoreductase (decarboxylating) | D-Malate + NAD+ -> CO2 + NADH + Pyruvate | cytosol | 1.1.1.83 | k141_65_187 | -
MANPGH: 2-O-alpha-mannosyl-6-phosphate-D-glycerate hydrolase | H2O + 2(alpha-D-Mannosyl-6-phosphate)-D-glycerate -> (R)-Glycerate + D-Mannose 6-phosphate | cytosol | 3.2.1.170 | - | -
MN6PP: Mannose 6-phosphate phosphatase | H2O + D-Mannose 6-phosphate -> D-Mannose + Phosphate | cytosol | - | k141_111_33 or k141_177_23 or k141_208_21 or k141_65_116 | -
HEX4: Hexokinase (D-mannose:ATP) | ATP + D-Mannose -> ADP + H+ + D-Mannose 6-phosphate | cytosol | 2.7.1.1, 2.7.1.7 | k141_192_100 or k141_80_24 | -
PMANM: Phosphomannomutase | D-Mannose 1-phosphate <-> D-Mannose 6-phosphate | cytosol | 5.4.2.8 | k141_155_159 or k141_50_22 | -
METGLCUR: 1-O-Methyl-Beta-D-glucuronidase | H2O + 1-O-methyl-Beta-D-glucuronate -> D-Glucuronate + Methanol | cytosol | - | k141_65_6 | -
ALCD1: Alcohol dehydrogenase (methanol) | Methanol + NAD+ <-> Formaldehyde + H+ + NADH | cytosol | 1.1.1.244 | k141_130_45 or k141_192_131 or k141_65_121 | -
MNNH: D-mannonate hydrolyase | D-Mannonate -> 2-Dehydro-3-deoxy-D-gluconate + H2O | cytosol | 4.2.1.8 | k141_105_72 | -
OBTFL: 2-Oxobutanoate formate lyase | 2-Oxobutanoate + CoA -> Formate + Propanoyl-CoA | cytosol | 2.3.1.54 | k141_172_121 or k141_208_105 or k141_46_9 or (k141_155_101 and k141_208_104) or (k141_172_121 and k141_208_23) or (k141_208_104 and k141_208_105) or (k141_208_104 and k141_208_105 and k141_46_9) | -
FORCT: Formyl-CoA Transferase | Formyl-CoA(4-) + Oxalate <-> Formate + Oxalyl-CoA | cytosol | 2.8.3.16 | k141_169_115 | -
OXCDC: Oxalyl-CoA decarboxylase | H+ + Oxalyl-CoA -> CO2 + Formyl-CoA(4-) | cytosol | 4.1.1.8 | k141_169_116 | -
PACCOAE: Ring 1,2-phenylacetyl-CoA epoxidase (NADPH) | H+ + NADPH + O2 + Phenylacetyl-CoA -> H2O + NADP+ + Ring 1,2-epoxyphenylacetyl-CoA | cytosol | - | k141_208_77 | -
REPHACCOAI: Ring 1,2-epoxyphenylacetyl-CoA isomerase (oxepin-CoA forming) | Ring 1,2-epoxyphenylacetyl-CoA <-> 2-oxepin-2(3H)-ylideneacetyl-CoA | cytosol | - | k141_169_210 | -
OXCOAHDH: Oxepin-CoA hydrolase/ 3-oxo-5,6-dehydrosuberyl-CoA semialdehyde dehydrogenase (NADP+) | 2-oxepin-2(3H)-ylideneacetyl-CoA + 2 H2O + NADP+ -> 3-oxo-5,6-dehydrosuberyl-CoA + 2 H+ + NADPH | cytosol | - | - | -
OXDHCOAT: 3-oxo-5,6-dehydrosuberyl-CoA thiolase | 3-oxo-5,6-dehydrosuberyl-CoA + CoA -> 2,3-dehydroadipyl-CoA + Acetyl-CoA | cytosol | 2.3.1.223 | k141_177_6 or (k141_169_210 and k141_177_6) | -
DHACOAH: 2,3-dehydroadipyl-CoA hydratase | 2,3-dehydroadipyl-CoA + H2O <-> (3S)-3-Hydroxyadipyl-CoA | cytosol | 4.2.1.17 | k141_105_203 or k141_169_135 or k141_177_5 | -
ACACCT: Acetyl-CoA:acetoacetyl-CoA transferase | Acetoacetate + Acetyl-CoA -> Acetoacetyl-CoA + Acetate | cytosol | 2.8.3.8, 2.8.3.9 | k141_65_83 or (k141_70_154 and k141_70_155) | -
HXCT: Acetyl-CoA:hexanoate-CoA transferase | Acetyl-CoA + Hexanoate (n-C6:0) -> Acetate + Hexanoyl-CoA (n-C6:0CoA) | cytosol | 2.8.3.8 | k141_70_154 and k141_70_155 | -
PHYTSpp: Phytase (periplasm) | 6 H2O + Myo-Inositol hexakisphosphate -> Myo-Inositol + 6 Phosphate | periplasm | - | k141_178_87 | -
PPDOy: Propane-1,2-diol:NADP+ 1-oxidoreductase | H+ + D-Lactaldehyde + NADPH -> (R)-Propane-1,2-diol + NADP+ | cytosol | 1.1.1 | k141_155_7 or k141_192_160 | -
PPPNDO: Phenylpropanoate Dioxygenase | H+ + NADH + O2 + Phenylpropanoate -> Cis-3-(3-carboxyethyl)-3,5-cyclohexadiene-1,2-diol + NAD+ | cytosol | 1.14.12.19 | k141_3_90 and k141_3_91 and k141_3_92 and k141_3_94 | -
DHPPD: 2,3-dihydroxyphenylpropionate dehydrogenase | Cis-3-(3-carboxyethyl)-3,5-cyclohexadiene-1,2-diol + NAD+ -> 3-(2,3-Dihydroxyphenyl)propanoate + H+ + NADH | cytosol | 1.3.1.87 | k141_3_93 | -
R5PPpp: Ribose 5-phosphate phosphatase | H2O + Alpha-D-Ribose 5-phosphate -> Phosphate + D-Ribose | periplasm | - | k141_115_50 or k141_192_111 | -
RMI: L-rhamnose isomerase | L-Rhamnose <-> L-Rhamnulose | cytosol | 5.3.1.14 | k141_172_32 | -
RMK: Rhamnulokinase | ATP + L-Rhamnulose -> ADP + H+ + L-Rhamnulose 1-phosphate | cytosol | 2.7.1.5 | k141_172_33 | -
RU5PP: Ribulose-5-Phosphate Phosphatase | H2O + D-Ribulose 5-phosphate -> Phosphate + D-Ribulose | cytosol | - | k141_169_182 | -
SUCR: Sucrose hydrolyzing enzyme | H2O + Sucrose -> D-Fructose + D-Glucose | cytosol | 2.4.1.10, 2.4.1.4, 2.4.1.9, 3.2.1.10, 3.2.1.20, 3.2.1.26, 3.2.1.48 | k141_169_126 or k141_38_34 | -
TAG1PK: D Tagatose 1 phosphate kinase | ATP + D-Tagatose-1-phosphate -> ADP + 3 H+ + D-Tagatose 1,6-biphosphate | cytosol | - | k141_65_112 | -
TARTD: L(+)-tartrate dehydratase | L-tartrate -> H2O + Oxaloacetate | cytosol | 4.2.1.32 | k141_155_51 and k141_155_52 | -
TAUDO: Taurine dioxygenase | 2-Oxoglutarate + O2 + Taurine -> Aminoacetaldehyde + CO2 + H+ + Sulfite + Succinate | cytosol | 1.14.11.17 | k141_192_123 | -
TREHpp: Alpha,alpha-trehalase (periplasm) | H2O + Trehalose -> 2 D-Glucose | periplasm | 3.2.1.28 | k141_47_41 | -
UACGALPpp: UDP-N-acetyl-D-galactosamine pyrophosphohydrolase (periplasm) | H2O + UDP-N-acetyl-D-galactosamine -> N-Acetyl-D-galactosamine 1-phosphate + 2 H+ + UMP | periplasm | 3.6.1.45 | k141_192_14 | -
ACGAL1PPpp: N-acetyl-D-galactosamine 1-phosphatase (periplasm) | N-Acetyl-D-galactosamine 1-phosphate + H2O -> N-Acetyl-D-galactosamine + Phosphate | periplasm | 3.1.3.10 | - | -
UACGAMPpp: UDP-N-acetyl-D-glucosamine pyrophosphohydrolase (periplasm) | H2O + UDP-N-acetyl-D-glucosamine -> N-Acetyl-D-glucosamine 1-phosphate + 2 H+ + UMP | periplasm | 3.6.1.45 | k141_192_14 | -
UDPGALPpp: UDPgalactose pyrophosphohydrolase | H2O + UDPgalactose -> Alpha-D-Galactose 1-phosphate + 2 H+ + UMP | periplasm | 3.6.1.45 | k141_192_14 | -
GAL1PPpp: D-galactose 1-phosphatase | Alpha-D-Galactose 1-phosphate + H2O -> D-Galactose + Phosphate | periplasm | 3.1.3.94 | k141_178_74 | -
UDPGPpp: UDPglucose pyrophosphohydrolase | H2O + UDPglucose -> D-Glucose 1-phosphate + 2 H+ + UMP | periplasm | 3.6.1.45, 3.6.1.8, 3.6.1.9 | k141_192_14 | -
UGLCURPpp: UDP-D-glucuronate pyrophosphohydrolase (periplasm) | H2O + UDP-D-glucuronate -> D-Glucuronate 1-phosphate + 2 H+ + UMP | periplasm | - | k141_192_14 | -
URIH: Uridine hydrolase | H2O + Uridine -> D-Ribose + Uracil | cytosol | 3.2.2.3 | k141_105_196 or k141_176_69 or k141_70_95 | -
VCOAD: Acyl-CoA dehydrogenase (pentanoyl-CoA) | FAD + Pentanoyl-CoA <-> FADH2 + Pent-2-enoyl-CoA | cytosol | - | k141_105_206 or k141_76_131 | -
XYLI1: Xylose isomerase | D-Xylose <-> D-Xylulose | cytosol | 5.3.1.5 | k141_130_20 | -
XYLK: Xylulokinase | ATP + D-Xylulose -> ADP + H+ + D-Xylulose 5-phosphate | cytosol | 2.7.1.17 | k141_105_229 or k141_130_19 | -
GGGABADr: Gamma-glutamyl-gamma aminobutyric acid dehydrogenase | Gamma-glutamyl-gamma-butyraldehyde + H2O + NADP+ <-> Gamma-glutamyl-gamma aminobutyric acid + 2 H+ + NADPH | cytosol | 1.2.1.- | k141_34_50 | -
GGGABAH: Gamma-glutamyl-gamma-aminobutyric acid hydrolase | Gamma-glutamyl-gamma aminobutyric acid + H2O -> 4-Aminobutanoate + L-Glutamate | cytosol | 3.5.1.94 | k141_34_48 | -
GGPTRCS: Gamma glutamyl putrescine synthase | ATP + L-Glutamate + Putrescine -> ADP + Gamma-glutamyl-putrescine + H+ + Phosphate | cytosol | 6.3.1.11 | k141_34_47 | -
GGPTRCO: Gamma glutamyl putrescine oxidase | Gamma-glutamyl-putrescine + H2O + O2 -> Gamma-glutamyl-gamma-butyraldehyde + Hydrogen peroxide + Ammonium | cytosol | - | k141_34_51 | -

Genes: k141_172_94, k141_155_6, k141_25_12, k141_130_8, k141_105_110, k141_192_140, k141_38_8, k141_137_158, k141_65_310, k141_130_26, k141_137_284, k141_137_84, k141_65_123, k141_65_83, k141_70_154, k141_70_155, k141_115_64, k141_192_152, k141_169_72, k141_155_202, k141_83_5, k141_105_196, k141_176_69, k141_70_95, k141_155_122, k141_176_84, k141_130_45, k141_192_131, k141_65_121, k141_130_44, k141_155_229, k141_26_20, k141_33_16, k141_3_97, k141_105_113, k141_169_54, k141_192_177, k141_34_133, k141_34_50, k141_137_337, k141_65_135, k141_163_75, k141_189_13, k141_38_5, k141_137_306, k141_192_111, k141_141_4, k141_141_5, k141_155_80, k141_52_140, k141_155_200, k141_155_199, k141_137_196, k141_105_228, k141_115_180, k141_169_5, k141_192_174, k141_211_2, k141_33_5, k141_34_35, k141_53_9, k141_65_219, k141_70_153, k141_70_16, k141_3_90, k141_3_91, k141_3_92, k141_3_94, k141_137_114, k141_111_30, k141_111_87, k141_211_1, k141_70_31, k141_111_29, k141_105_203, k141_169_135, k141_177_5, k141_47_38, k141_47_39, k141_169_83, k141_169_84, k141_47_40, k141_3_93, k141_192_139, k141_105_109, k141_70_181, k141_155_7, k141_171_28, k141_169_127, k141_172_12, k141_105_142, k141_115_113, k141_137_233, k141_65_1, k141_25_11, k141_111_33, k141_169_182, k141_208_21, k141_177_23, k141_137_195, k141_115_186, k141_137_198, k141_169_126, k141_169_115, k141_70_101, k141_3_85, k141_115_50, k141_120_46, k141_176_82, k141_155_128, k141_176_85, k141_178_74, k141_155_113, k141_24_31, k141_105_120, k141_111_28, k141_41_49, k141_50_25, k141_41_50, k141_115_110, k141_192_92, k141_208_17, k141_65_116, k141_34_48, k141_34_51, k141_34_47, k141_155_111, k141_137_210, k141_137_211, k141_115_45, k141_120_38, k141_24_32, k141_70_22, k141_172_116, k141_176_19, k141_163_46, k141_163_44, k141_163_45, k141_137_223, k141_172_93, k141_38_6, k141_52_115, k141_111_50, k141_155_81, k141_192_100, k141_80_24, k141_70_99, k141_192_138, k141_192_135, k141_189_4, k141_65_201, k141_137_74, k141_178_52, k141_34_90, k141_38_7, k141_52_43, k141_115_184, k141_130_36, k141_155_65, k141_192_143, k141_70_66, k141_34_107, k141_137_199, k141_192_160, k141_172_32, k141_130_52, k141_65_187, k141_50_21, k141_65_2, k141_105_73, k141_106_5, k141_105_206, k141_192_153, k141_115_4, k141_192_155, k141_192_154, k141_65_6, k141_105_281, k141_34_25, k141_41_35, k141_38_34, k141_52_139, k141_137_65, k141_137_67, k141_105_72, k141_172_121, k141_208_105, k141_46_9, k141_155_101, k141_208_104, k141_208_23, k141_137_64, k141_192_137, k141_169_116, k141_177_6, k141_169_210, k141_208_77, k141_172_83, k141_65_112, k141_70_26, k141_120_42, k141_155_159, k141_176_95, k141_50_22, k141_178_87, k141_155_102, k141_169_179, k141_65_284, k141_105_144, k141_52_177, k141_169_178, k141_169_46, k141_105_229, k141_106_36, k141_105_227, k141_130_38, k141_52_171, k141_172_33, k141_172_31, k141_137_295, k141_106_26, k141_155_51, k141_155_52, k141_192_123, k141_155_124, k141_155_117, k141_70_27, k141_65_283, k141_211_8, k141_47_41, k141_155_110, k141_189_3, k141_192_14, k141_120_35, k141_177_59, k141_41_47, k141_41_48, k141_76_131, k141_115_185, k141_130_37, k141_130_20, k141_130_19, k141_130_35